Pentose and glucuronate interconversions in Vibrio campbellii
Subsystem of 680.0 (lanl/friendlyNets), a genome-scale metabolic model of Vibrio campbellii. It holds 7 reactions and 5 genes.
The model file names no subsystems; reactions are grouped by the subsystem or pathway that their identifiers have in BiGG, VMH, KEGG or MetaCyc, so a group may be only a fragment of its pathway.

reaction | equation | compartment | EC | gene rule | PMID
UTP:alpha-D-glucose-1-phosphate uridylyltransferase | UTP + Glucose-1-phosphate → PPi + UDP-glucose | cytosol | 2.7.7.9 | WP_077262150.1 | -
UDP-glucose:NAD+ 6-oxidoreductase | UDP-glucose + H2O + 2 NAD ⇌ UDPglucuronate + 2 NADH + 3 H+ | cytosol | 1.1.1.22 | WP_077261958.1 | -
D-Galacturonate aldose-ketose-isomerase | D-Galacturonate ⇌ D-Tagaturonate | cytosol | 5.3.1.12 | WP_077262627.1 | -
D-Galacturonate aldose-ketose-isomerase | galacturonate ⇌ D-Tagaturonate | cytosol | 5.3.1.12 | WP_077262627.1 | -
D-Mannonate:NAD+ 5-oxidoreductase | D-Mannonate + NAD ⇌ D-Fructuronate + NADH + H+ | cytosol | 1.1.1.57 | WP_077262628.1 | -
D-glucuronate aldose-ketose-isomerase | Glucuronate ⇌ D-Fructuronate | cytosol | 5.3.1.12 | WP_077262627.1 | -
D-mannonate hydro-lyase | D-Mannonate → H2O + 2-keto-3-deoxygluconate | cytosol | 4.2.1.8 | WP_077262629.1 | -

Genes: WP_077261958.1, WP_077262150.1, WP_077262627.1, WP_077262628.1, WP_077262629.1